Organism: Saccharomyces cerevisiae
Category: Metabolite Pathway / Metabolic

## Summary
The biosynthesis of cardiolipin (CL) begins in the endoplasmic reticulum. Glycerone phosphate interacts with an NADPH resulting in the release of NADP and glycerol 3-phosphate. Glycerol 3-phosphate reacts with glycerol-3-phosphate O-acyltransferase resulting in the release of 1-acyl-sn-glycerol 3-phosphate (lysophosphatidic acid or LysoPA). The resulting compound reacts with an acyl-CoA via lysophosphatidate acyltransferase, resulting in the release of a phosphatidic acid (PA or 1,2-diacyl-sn-glycerol 3-phosphate). Phosphatidic acid is transported to the mitochondrial outer membrane. Once in, it gets transported into the mitochondrial inner membrane. The phosphatidic acid reacts with cytidine triphosphate through a phosphatidate cytidyltransferase resulting in the release of a CDP-diacylglycerol (CDP-DG). The resulting compound reacts with a glycerol 3-phosphate through a CDP-diacylglycerol-glycerol-3-phosphate 3-phosphatidyltransferase resulting in the release of cytidine monophosphate and phosphatidylglycerophosphate (PGP). PGP reacts with phosphatidylglycerophosphatase GEP4 resulting in the release of phosphatidylglycerol (PG). PG reacts with a CDP-DG through a cardiolipin synthase resulting in the release of CL and cytidine monophosphate. Cardiolipin remodelling begins with the removal of an acyl chain to form 1-monolysocardiolipin (1-MLCL) via the lipase Cld1p. This is followed by the enzyme Taz1p transferring an acyl chain from a phospholipid (e.g. phosphatidylcholine) to reform cardiolipin.

## Proteins
Glycerol-3-phosphate O-acyltransferase 2 (GPT2, P36148); Glycerol-3-phosphate O-acyltransferase 1 (SCT1, P32784); acyl-CoA:lyso-phospholipid acyltransferase (ALE1, Q08548); Probable 1-acyl-sn-glycerol-3-phosphate acyltransferase (SLC1, P33333); Lipase 4 (TGL4, P36165); Lysophosphatidic acid:oleoyl-CoA acyltransferase 1 (LOA1, Q06508); Lipase 5 (TGL5, Q12043); CDP-diacylglycerol--glycerol-3-phosphate 3-phosphatidyltransferase (PGS1, P25578); Phosphatidate cytidylyltransferase, mitochondrial (TAM41, P53230); Phosphatidylglycerophosphatase GEP4, mitochondrial (GEP4, P38812); Protein UPS1, mitochondrial (UPS1, Q05776); Mitochondrial distribution and morphology protein 34 (MDM34, P53083); Phosphatidate cytidylyltransferase (CDS1, P38221); Mitochondrial distribution and morphology protein 35 (MDM35, O60200); Maintenance of mitochondrial morphology protein 1 (MMM1, P41800); Mitochondrial distribution and morphology protein 10 (MDM10, P18409); Mitochondrial distribution and morphology protein 12 (MDM12, Q92328); Cardiolipin synthase (CMP-forming) (CRD1, Q07560); lipase Cldp1 (CENPK1137D_3078, N1P9W4); transacylase Taz1p (CENPK1137D_1833, N1NWI7)

## Metabolites
(2E)-Hexadecenoyl-CoA; 1-MLCL(0:0/16:0/16:0/16:0); 1-palmitoylglycerol 3-phosphate; 2-MLCL(16:0/16:0/16:0/0:0); CDP-DG(14:1(11Z)/18:1(11Z)); CDP-DG(14:1(11Z)/18:1(9Z)); CL(14:1(11Z)/18:1(11Z)/14:1(11Z)/18:1(9Z)); Coenzyme A; Cytidine monophosphate; Cytidine triphosphate; Glycerol 3-phosphate; Glycerone phosphate; Hydrogen Ion; NADP; NADPH; PA(14:1(11Z)/18:1(11Z)); PG(14:1(11Z)/18:1(11Z)); PGP(14:1(11Z)/18:1(11Z)); Palmityl-CoA; Phosphate; Pyrophosphate; Water

## Steps
1. Hydrogen Ion + Glycerone phosphate + NADPH => NADP + Glycerol 3-phosphate
2. (2E)-Hexadecenoyl-CoA + Glycerol 3-phosphate => Coenzyme A + 1-palmitoylglycerol 3-phosphate; catalyst: Glycerol-3-phosphate O-acyltransferase (GPT2, SCT1)
3. Palmityl-CoA + 1-palmitoylglycerol 3-phosphate => Coenzyme A + PA(14:1(11Z)/18:1(11Z)); catalyst: oleoyl-CoA: lysophosphatidate acyltransferase (LOA1, ALE1, TGL4, SLC1, TGL5)
4. Transport: PA(14:1(11Z)/18:1(11Z)) [Mitochondrial Outer Membrane] => PA(14:1(11Z)/18:1(11Z)) [Inner Membrane]; transporter: Ups1/Mdm35p heterodimer (UPS1, MDM35)
5. Transport: PA(14:1(11Z)/18:1(11Z)) [Endoplasmic Reticulum] => PA(14:1(11Z)/18:1(11Z)) [Mitochondrial Outer Membrane]; transporter: ERMES COMPLEX (MMM1, MDM12, MDM10, MDM34)
6. PA(14:1(11Z)/18:1(11Z)) + Cytidine triphosphate + Hydrogen Ion => Pyrophosphate + CDP-DG(14:1(11Z)/18:1(11Z)); catalyst: Phosphatidate cytidylyltransferase (CDS1, TAM41); EC 2.7.7.41
7. Glycerol 3-phosphate + CDP-DG(14:1(11Z)/18:1(11Z)) => Cytidine monophosphate + Hydrogen Ion + PGP(14:1(11Z)/18:1(11Z)); catalyst: CDP-diacylglycerol--glycerol-3-phosphate 3-phosphatidyltransferase (PGS1); EC 2.7.8.5
8. Water + PGP(14:1(11Z)/18:1(11Z)) => PG(14:1(11Z)/18:1(11Z)) + Phosphate; catalyst: Phosphatidylglycerophosphatase GEP4, mitochondrial (GEP4); EC 3.1.3.27
9. PG(14:1(11Z)/18:1(11Z)) + CDP-DG(14:1(11Z)/18:1(9Z)) => Cytidine monophosphate + CL(14:1(11Z)/18:1(11Z)/14:1(11Z)/18:1(9Z)) + Hydrogen Ion; catalyst: Cardiolipin synthase (CMP-forming) (CRD1); EC 2.7.8.41
10. CL(14:1(11Z)/18:1(11Z)/14:1(11Z)/18:1(9Z)) => CL(14:1(11Z)/18:1(11Z)/14:1(11Z)/18:1(9Z)) (the change is not specified)
11. CL(14:1(11Z)/18:1(11Z)/14:1(11Z)/18:1(9Z)) => 1-MLCL(0:0/16:0/16:0/16:0); catalyst: lipase Cldp1 (CENPK1137D_3078)
12. 1-MLCL(0:0/16:0/16:0/16:0) => 2-MLCL(16:0/16:0/16:0/0:0)
13. 2-MLCL(16:0/16:0/16:0/0:0) => 2-MLCL(16:0/16:0/16:0/0:0) (the change is not specified)
14. 2-MLCL(16:0/16:0/16:0/0:0) => CL(14:1(11Z)/18:1(11Z)/14:1(11Z)/18:1(9Z)); catalyst: transacylase Taz1p (CENPK1137D_1833)

## References
PMID 8196651, PMID 7961476, PMID 15210723, PMID 7476212, PMID 8789261, PMID 9169874, PMID 11544256, PMID 8196765, PMID 24374639, PMID 7608137, PMID 1332308, PMID 8972579, PMID 8203164

Pathway: Cardiolipin Biosynthesis CL(14:1(11Z)/18:1(11Z)/14:1(11Z)/18:1(9Z)) (SMP0009412, PW010270)